Model Exported from COBRA Toolbox (emilpaulitz/PCM): MetaCyc:L-lysine biosynthesis VI
Organism: an organism or community that the file does not name
7 reactions and 8 genes.

reaction | equation | compartment | EC | gene rule | PMID
ATP:L-aspartate 4-phosphotransferase | Adenosine 5-triphosphate + Aspartate -> Adenosine 5-diphosphate + Aspartyl-4-phosphate | chloroplast | 2.7.2.4 | ATTul_0_3G11080 or ATTul_0_4G27430 or ATTul_0_5G20990 | -
L-Aspartate-4-semialdehyde:NADP+ oxidoreductase (phosphorylating) | NADP+ + Orthophosphate + Aspartate 4-semialdehyde <-> NADPH + H+, proton + Aspartyl-4-phosphate | chloroplast | 1.2.1.11 | - | -
LL-2,6-diaminoheptanedioate:2-oxoglutarate aminotransferase | alpha-Ketoglutarate, 2-Oxoglutarate + Diaminopimelate <-> H2O, water + Glutamate + H+, proton + 2,3,4,5-Tetrahydrodipicolinate | chloroplast | 2.6.1.83 | ATTul_0_4G41220 | -
DAP aminotransferase | H2O, water + Glutamate + H+, proton + 2,3,4,5-Tetrahydrodipicolinate -> alpha-Ketoglutarate, 2-Oxoglutarate + Diaminopimelate | chloroplast | 2.6.1.83 | ATTul_0_4G41220 | -
LL-2,6-Diaminoheptanedioate 2-epimerase | Diaminopimelate <-> meso-Diaminopimelate | chloroplast | 5.1.1.7 | ATTul_0_3G48610 | -
DAP decarboxylase | H+, proton + meso-Diaminopimelate -> CO2, carbon dioxide + Lysine | chloroplast | 4.1.1.20 | ATTul_0_3G23400 or ATTul_0_5G19970 | -
Tetrahydrodipicolinate synthase | Pyruvate + Aspartate 4-semialdehyde -> H2O, water + H+, proton + (2S,4S)-4-Hydroxy-2,3,4,5-tetrahydrodipicolinate | chloroplast | 4.3.3.7 | ATTul_0_2G44190 | -